blankName (saracardoso/Metabolic_Models): Transport reactions (part 8 of 23)
Organism: Homo sapiens
4034 reactions and 586 genes.

1083. Transport of Isoleucine, Mitochondrial (MAR01464), EC 1.1.1.42
   isoleucine [cytosol] <-> isoleucine [mitochondria]
   Evidence: PMID 11004451
   MetaNetX MNXR100824

1084. MAR05864
   Na+ [extracellular] + ornithine [cytosol] + tyrosine [extracellular] -> Na+ [cytosol] + ornithine [extracellular] + tyrosine [cytosol]
   Genes: SLC7A6
   Evidence: PMID 14770309, 14770310
   MetaNetX MNXR105860

1085. MAR05944
   ornithine [extracellular] + tryptophan [cytosol] -> ornithine [cytosol] + tryptophan [extracellular]
   Genes: SLC7A9 and SLC7A6 and SLC3A1
   Evidence: PMID 14770309, 14770310
   MetaNetX MNXR105939 Closed in the default model.

1086. MAR05879
   Na+ [extracellular] + ornithine [cytosol] + proline [extracellular] -> Na+ [cytosol] + ornithine [extracellular] + proline [cytosol]
   Genes: SLC7A6
   Evidence: PMID 14770309, 14770310
   MetaNetX MNXR105875

1087. MAR05945
   ornithine [extracellular] + phenylalanine [cytosol] -> ornithine [cytosol] + phenylalanine [extracellular]
   Genes: SLC7A9 and SLC7A6 and SLC3A1
   Evidence: PMID 14770309, 14770310
   MetaNetX MNXR105940 Closed in the default model.

1088. MAR05889
   Na+ [extracellular] + ornithine [cytosol] + valine [extracellular] -> Na+ [cytosol] + ornithine [extracellular] + valine [cytosol]
   Genes: SLC7A6
   Evidence: PMID 14770309, 14770310
   MetaNetX MNXR105885

1089. MAR05946
   ornithine [extracellular] + tyrosine [cytosol] -> ornithine [cytosol] + tyrosine [extracellular]
   Genes: SLC7A9 and SLC7A6 and SLC3A1
   Evidence: PMID 14770309, 14770310
   MetaNetX MNXR105941 Closed in the default model.

1090. MAR05894
   Na+ [extracellular] + ornithine [cytosol] + threonine [extracellular] -> Na+ [cytosol] + ornithine [extracellular] + threonine [cytosol]
   Genes: SLC7A6
   Evidence: PMID 14770309, 14770310
   MetaNetX MNXR105890

1091. MAR05949
   ornithine [extracellular] + proline [cytosol] -> ornithine [cytosol] + proline [extracellular]
   Genes: SLC7A9 and SLC7A6 and SLC3A1
   Evidence: PMID 14770309, 14770310
   MetaNetX MNXR105943 Closed in the default model.

1092. MAR06301
   lysine [mitochondria] + ornithine [cytosol] + H+ [inner mitochondria] -> H+ [mitochondria] + lysine [cytosol] + ornithine [mitochondria]
   Genes: SLC25A15 or SLC25A2
   Evidence: PMID 14598172
   MetaNetX MNXR106276 Closed in the default model.

1093. MAR06302
   lysine [cytosol] + ornithine [mitochondria] + H+ [inner mitochondria] -> H+ [mitochondria] + lysine [mitochondria] + ornithine [cytosol]
   Genes: SLC25A15 or SLC25A2
   Evidence: PMID 14598172
   MetaNetX MNXR106282 Closed in the default model.

1094. MAR06321
   H+ [cytosol] + lysine [mitochondria] -> H+ [mitochondria] + lysine [cytosol]
   Genes: SLC25A15 or SLC25A2
   Evidence: PMID 14598172, 8132483
   MetaNetX MNXR101267 Closed in the default model.

1095. MAR08016
   lysine [cytosol] -> lysine [peroxisome]
   MetaNetX MNXR101269

1096. MAR08918
   lysine [cytosol] -> lysine [nucleus]
   MetaNetX MNXR101269 Closed in the default model.

1097. MAR05105
   H+ [cytosol] + ornithine [mitochondria] -> H+ [mitochondria] + ornithine [cytosol]
   Genes: SLC25A15 or SLC25A2
   Evidence: PMID 14598172, 8132483

1098. Mitochondrial Carrier (Mc) Tcdb:2.A.29.19.1 (MAR02271)
   citrulline [cytosol] + ornithine [mitochondria] -> citrulline [mitochondria] + ornithine [cytosol]
   Genes: SLC25A2
   Evidence: PMID 14770309, 14770310
   MetaNetX MNXR105405 Closed in the default model.

1099. Citrulline Mitochondrial Transport via Proton Antiport (MAR00124), EC 3.2.1.14
   citrulline [mitochondria] -> citrulline [cytosol]
   Genes: SLC25A15 or SLC25A2
   Evidence: PMID 14598172
   MetaNetX MNXR96735 Closed in the default model.

1100. MAR06373
   H+ [extracellular] + proline [extracellular] -> H+ [cytosol] + proline [cytosol]
   Genes: SLC36A1 or SLC36A4 or SLC36A3 or SLC36A2
   Evidence: PMID 12748860
   MetaNetX MNXR103211 Closed in the default model.

1101. MAR04963
   glutamate [mitochondria] + proline [cytosol] -> glutamate [cytosol] + proline [mitochondria]
   Evidence: PMID 11004451, 8898903
   MetaNetX MNXR105403 Closed in the default model.

1102. MAR04931
   cystine [extracellular] + glutamate [cytosol] -> cystine [cytosol] + glutamate [extracellular]
   Genes: SLC7A11 and SLC3A2
   Evidence: PMID 14770309, 14770310
   MetaNetX MNXR97013

1103. MAR04932
   glutamate [extracellular] + H+ [extracellular] + K+ [cytosol] + 3 Na+ [extracellular] -> glutamate [cytosol] + H+ [cytosol] + K+ [extracellular] + 3 Na+ [cytosol]
   Genes: SLC1A3 or SLC1A6 or SLC1A1 or SLC1A2 or SLC1A7
   Evidence: PMID 14530974
   MetaNetX MNXR100302 Closed in the default model.

1104. MAR05332
   ATP [cytosol] + glutamate [cytosol] + H2O [cytosol] -> ADP [cytosol] + glutamate [extracellular] + H+ [cytosol] + Pi [cytosol]
   Genes: SLC17A6 or SLC17A7 or SLC17A8
   MetaNetX MNXR100297 Closed in the default model.

1105. MAR05330
   glutamate [extracellular] + Na+ [extracellular] -> glutamate [cytosol] + Na+ [cytosol]
   Genes: SLC1A3 or SLC1A6 or SLC1A1 or SLC1A2 or SLC1A7 or SLC6A19 or SLC25A20
   Evidence: PMID 10823827
   MetaNetX MNXR100285 Closed in the default model.

1106. MAR03825
   aspartate [mitochondria] + glutamate [cytosol] + H+ [inner mitochondria] -> aspartate [cytosol] + glutamate [mitochondria] + H+ [mitochondria]
   Genes: SLC25A13 or SLC25A12
   Evidence: PMID 14598172, 18406340
   MetaNetX MNXR96084 Closed in the default model.

1107. MAR09737
   aspartate [cytosol] -> aspartate [extracellular] Closed in the default model.

1108. MAR05328
   aspartate [extracellular] + Na+ [extracellular] -> aspartate [cytosol] + Na+ [cytosol]
   Genes: SLC1A3 or SLC1A6 or SLC1A1 or SLC1A2 or SLC25A20
   Evidence: PMID 10823827
   MetaNetX MNXR96086 Closed in the default model.

1109. MAR05447
   aspartate [extracellular] + H+ [extracellular] + K+ [cytosol] + 3 Na+ [extracellular] -> aspartate [cytosol] + H+ [cytosol] + K+ [extracellular] + 3 Na+ [cytosol]
   Genes: SLC1A3 or SLC1A6 or SLC1A1 or SLC1A2 or SLC1A7
   Evidence: PMID 14530974
   MetaNetX MNXR96108 Closed in the default model.

1110. Aspartate Intake by System Asct-1 Transporter (MAR07811)
   aspartate [extracellular] + Na+ [extracellular] + proline [cytosol] -> aspartate [cytosol] + Na+ [cytosol] + proline [extracellular]
   Genes: SLC1A4
   Evidence: PMID 14502423, 11824937
   MetaNetX MNXR96096

1111. MAR08938
   2 Na+ [extracellular] + proline [extracellular] -> 2 Na+ [cytosol] + proline [cytosol]
   Genes: SLC6A7 Closed in the default model.

1112. MAR05125
   proline [cytosol] + H+ [inner mitochondria] -> H+ [mitochondria] + proline [mitochondria]
   Evidence: PMID 11004451
   MetaNetX MNXR103213 Closed in the default model.

1113. MAR05126
   proline [mitochondria] + H+ [inner mitochondria] -> H+ [mitochondria] + proline [cytosol]
   MetaNetX MNXR103213 Closed in the default model.

1114. Transport of L-Proline   via Proton Symport, Reversible, Lysosomal (MAR01650), EC 1.14.11.2
   H+ [lysosome] + proline [lysosome] <-> H+ [cytosol] + proline [cytosol]
   Genes: SLC36A1
   Evidence: PMID 11390972, 11959859
   MetaNetX MNXR103211

1115. Transport of L-Proline, Mitochondrial (MAR01654), EC 1.5.99.8
   proline [cytosol] -> proline [mitochondria]
   MetaNetX MNXR103213 Closed in the default model.

1116. Glutamate Intake by System Asct-1 Transporter (MAR08972)
   glutamate [extracellular] + Na+ [extracellular] + proline [cytosol] -> glutamate [cytosol] + Na+ [cytosol] + proline [extracellular]
   Genes: SLC1A4
   Evidence: PMID 14502423, 11824937
   MetaNetX MNXR100286

1117. MAR03864
   3-sulfinoalanine [mitochondria] + glutamate [cytosol] + H+ [inner mitochondria] -> 3-sulfinoalanine [cytosol] + glutamate [mitochondria] + H+ [mitochondria]
   Genes: SLC25A13 or SLC25A12 Closed in the default model.

1118. MAR03863
   3-sulfinoalanine [cytosol] + aspartate [mitochondria] -> 3-sulfinoalanine [mitochondria] + aspartate [cytosol]
   Genes: SLC25A13 or SLC25A12
   MetaNetX MNXR94977 Closed in the default model.

1119. MAR05122
   glutamate [cytosol] + H+ [cytosol] -> glutamate [mitochondria] + H+ [mitochondria]
   Genes: SLC25A22 or SLC25A18
   Evidence: PMID 14598172, 8132483
   MetaNetX MNXR100300 Closed in the default model.

1120. MAR08888
   glutamate [cytosol] -> glutamate [endoplasmic reticulum]
   MetaNetX MNXR100301 Closed in the default model.

1121. Orotate-Glutamate Antiport (MAR09031), EC 3.1.1.31
   glutamate [cytosol] + orotate [extracellular] -> glutamate [extracellular] + orotate [cytosol]
   Genes: SLC22A7
   MetaNetX MNXR102228 Closed in the default model.

1122. Glutamate Transport by B0At3 (MAR09888)
   chloride [extracellular] + glutamate [extracellular] + Na+ [extracellular] -> chloride [cytosol] + glutamate [cytosol] + Na+ [cytosol]
   Genes: CLTRN and SLC6A18 Closed in the default model.

1123. MAR04875
   orotate [cytosol] <-> orotate [extracellular]
   Evidence: PMID 7419607
   MetaNetX MNXR102230

1124. Orotate Transporter (MAR11315)
   H+ [extracellular] + orotate [extracellular] -> H+ [cytosol] + orotate [cytosol]
   Evidence: PMID 21749716
   MetaNetX MNXR102227 Closed in the default model.

1125. MAR09617
   chloride [extracellular] + Na+ [extracellular] + proline [extracellular] -> chloride [cytosol] + Na+ [cytosol] + proline [cytosol]
   Genes: SLC6A7 Closed in the default model.

1126. Transport of L-Proline by the Apical Imino Amino Acid Transporters (MAR07194)
   chloride [extracellular] + 2 Na+ [extracellular] + proline [extracellular] -> chloride [cytosol] + 2 Na+ [cytosol] + proline [cytosol]
   Genes: CLTRN and SLC6A20
   Evidence: PMID 19657969, 15632147, 18195088, 18400692
   MetaNetX MNXR103192 Closed in the default model.

1127. MAR05951
   ornithine [extracellular] + valine [cytosol] -> ornithine [cytosol] + valine [extracellular]
   Genes: SLC7A9 and SLC7A6 and SLC3A1
   Evidence: PMID 14770309, 14770310
   MetaNetX MNXR105945 Closed in the default model.

1128. MAR05314
   Na+ [extracellular] + valine [extracellular] -> Na+ [cytosol] + valine [cytosol]
   Genes: SLC6A15 or SLC6A19 or SLC6A14
   Evidence: PMID 12930836, 17322374
   MetaNetX MNXR105189 Closed in the default model.

1129. MAR05089
   valine [cytosol] -> valine [extracellular]
   Genes: (SLC7A8 and SLC3A2) or SLC7A2 or SLC7A5 or SLC36A1 or SLC7A1 or SLC43A1 or SLC7A7 or SLC7A3 or SLC43A2
   Evidence: PMID 12930836, 16288981, 911815, 10049700, 10574970, 11389679, 11557028, 11564694, 12824232, 14574404
   MetaNetX MNXR105190 Closed in the default model.

1130. MAR05529
   tryptophan [cytosol] + valine [extracellular] -> tryptophan [extracellular] + valine [cytosol]
   Genes: SLC7A5 or ABCA1
   Evidence: PMID 14770309, 14770310
   MetaNetX MNXR105567 Closed in the default model.

1131. MAR05317
   Na+ [extracellular] + tryptophan [extracellular] -> Na+ [cytosol] + tryptophan [cytosol]
   Genes: SLC6A19 or SLC6A14
   MetaNetX MNXR104951 Closed in the default model.

1132. MAR05080
   tryptophan [cytosol] -> tryptophan [extracellular]
   Genes: (SLC7A8 and SLC3A2) or SLC7A2 or SLC7A5 or SLC16A10 or SLC36A1 or SLC7A1 or SLC43A1 or SLC7A7 or SLC7A3 or SLC43A2
   Evidence: PMID 12930836, 16288981, 911815, 10049700, 10574970, 11389679, 11557028, 11564694, 12824232, 14574404
   MetaNetX MNXR104949 Closed in the default model.

1133. MAR05524
   tryptophan [cytosol] + tyrosine [extracellular] <-> tryptophan [extracellular] + tyrosine [cytosol]
   Genes: SLC7A5
   Evidence: PMID 14770309, 14770310
   MetaNetX MNXR105562

1134. MAR05668
   Na+ [extracellular] + tryptophan [extracellular] + tyrosine [cytosol] -> Na+ [cytosol] + tryptophan [cytosol] + tyrosine [extracellular]
   Genes: SLC7A6 or SLC7A5
   Evidence: PMID 14770309, 14770310
   MetaNetX MNXR105680

1135. MAR05697
   Na+ [extracellular] + tryptophan [cytosol] + tyrosine [extracellular] -> Na+ [cytosol] + tryptophan [extracellular] + tyrosine [cytosol]
   Genes: SLC7A6
   Evidence: PMID 14770309, 14770310
   MetaNetX MNXR105709

1136. MAR05673
   Na+ [extracellular] + tryptophan [extracellular] + valine [cytosol] -> Na+ [cytosol] + tryptophan [cytosol] + valine [extracellular]
   Genes: SLC7A6 or SLC7A5
   Evidence: PMID 14770309, 14770310
   MetaNetX MNXR105685

1137. MAR05772
   Na+ [extracellular] + tryptophan [cytosol] + valine [extracellular] -> Na+ [cytosol] + tryptophan [extracellular] + valine [cytosol]
   Genes: SLC7A6
   Evidence: PMID 14770309, 14770310
   MetaNetX MNXR105774

1138. Transport of L-Tryptophan by Atb0 Transporter (MAR07595)
   chloride [extracellular] + 2 Na+ [extracellular] + tryptophan [extracellular] -> chloride [cytosol] + 2 Na+ [cytosol] + tryptophan [cytosol]
   Genes: SLC6A14
   Evidence: PMID 18195088
   MetaNetX MNXR104942 Closed in the default model.

1139. Transport of 3-Hydroxy-L-Kynurenine (MAR09736)
   tryptophan [cytosol] + 3-hydroxy-L-kynurenine [extracellular] <-> 3-hydroxy-L-kynurenine [cytosol] + tryptophan [extracellular]
   Genes: SLC7A5

1140. Tyrptophan Transport by B0At3 (MAR09907)
   chloride [extracellular] + Na+ [extracellular] + tryptophan [extracellular] -> chloride [cytosol] + Na+ [cytosol] + tryptophan [cytosol]
   Genes: CLTRN and SLC6A18 Closed in the default model.

1141. MAR05546
   tyrosine [cytosol] + valine [extracellular] <-> tyrosine [extracellular] + valine [cytosol]
   Genes: SLC7A5
   Evidence: PMID 14770309, 14770310
   MetaNetX MNXR105577

1142. MAR05318
   Na+ [extracellular] + tyrosine [extracellular] -> Na+ [cytosol] + tyrosine [cytosol]
   Genes: SLC6A19 or SLC6A14
   MetaNetX MNXR105004 Closed in the default model.

1143. MAR05074
   tyrosine [cytosol] -> tyrosine [extracellular]
   Genes: (SLC7A8 and SLC3A2) or SLC7A2 or SLC7A5 or SLC16A10 or SLC36A1 or SLC7A1 or SLC43A1 or SLC7A7 or SLC7A3 or SLC43A2
   Evidence: PMID 12930836, 16288981, 911815, 10049700, 10574970, 11389679, 11557028, 11564694, 12824232, 14574404
   MetaNetX MNXR105002 Closed in the default model.

1144. MAR05703
   Na+ [extracellular] + tyrosine [extracellular] + valine [cytosol] -> Na+ [cytosol] + tyrosine [cytosol] + valine [extracellular]
   Genes: SLC7A6
   Evidence: PMID 14770309, 14770310
   MetaNetX MNXR105715

1145. MAR05774
   Na+ [extracellular] + tyrosine [cytosol] + valine [extracellular] -> Na+ [cytosol] + tyrosine [extracellular] + valine [cytosol]
   Genes: SLC7A6
   Evidence: PMID 14770309, 14770310
   MetaNetX MNXR105776

1146. Transport of L-Tyrosine by Atb0 Transporter (MAR07657)
   chloride [extracellular] + 2 Na+ [extracellular] + tyrosine [extracellular] -> chloride [cytosol] + 2 Na+ [cytosol] + tyrosine [cytosol]
   Genes: SLC6A14
   Evidence: PMID 18195088
   MetaNetX MNXR104989 Closed in the default model.

1147. MAR05099
   tyrosine [cytosol] + H+ [inner mitochondria] -> H+ [mitochondria] + tyrosine [mitochondria]
   Evidence: PMID 12930836, 16288981, 911815, 10049700, 10574970, 11389679, 11557028, 11564694, 12824232, 14574404
   MetaNetX MNXR105002 Closed in the default model.

1148. Vesicular Transport (MAR02299)
   tyrosine [cytosol] -> tyrosine [mitochondria]
   Evidence: PMID 10049700, 10574970, 11389679, 11557028, 11564694, 12824232, 12930836, 14574404, 16288981, 911815
   MetaNetX MNXR105002 Closed in the default model.

1149. Tyrosine Transport by B0At3 (MAR09908)
   chloride [extracellular] + Na+ [extracellular] + tyrosine [extracellular] -> chloride [cytosol] + Na+ [cytosol] + tyrosine [cytosol]
   Genes: CLTRN and SLC6A18 Closed in the default model.

1150. MAR05794
   Na+ [extracellular] + threonine [extracellular] + valine [cytosol] -> Na+ [cytosol] + threonine [cytosol] + valine [extracellular]
   Genes: SLC7A6
   Evidence: PMID 14770309, 14770310
   MetaNetX MNXR105791

1151. MAR05779
   Na+ [extracellular] + threonine [cytosol] + valine [extracellular] -> Na+ [cytosol] + threonine [extracellular] + valine [cytosol]
   Genes: SLC7A6
   Evidence: PMID 14770309, 14770310
   MetaNetX MNXR105781

1152. Transport of L-Threonine by Atb0 Transporter (MAR07593)
   chloride [extracellular] + 2 Na+ [extracellular] + threonine [extracellular] -> chloride [cytosol] + 2 Na+ [cytosol] + threonine [cytosol]
   Genes: SLC6A14
   Evidence: PMID 18195088
   MetaNetX MNXR104837 Closed in the default model.

1153. MAR05952
   ornithine [extracellular] + threonine [cytosol] -> ornithine [cytosol] + threonine [extracellular]
   Genes: SLC7A9 and SLC7A6 and SLC3A1
   Evidence: PMID 14770309, 14770310
   MetaNetX MNXR105946 Closed in the default model.

1154. MAR05117
   threonine [cytosol] -> threonine [mitochondria]
   Evidence: PMID 911815, 12930836, 16288981
   MetaNetX MNXR104852 Closed in the default model.

1155. MAR05118
   valine [cytosol] + H+ [inner mitochondria] -> H+ [mitochondria] + valine [mitochondria]
   MetaNetX MNXR105190 Closed in the default model.

1156. Valine Reversible Mitochondrial Transport (MAR01821)
   valine [cytosol] <-> valine [mitochondria]
   Evidence: PMID 11004451
   MetaNetX MNXR105190

1157. MAR09598
   chloride [extracellular] + 2 Na+ [extracellular] + valine [extracellular] -> chloride [cytosol] + 2 Na+ [cytosol] + valine [cytosol]
   Genes: SLC6A9 or SLC6A14 Closed in the default model.

1158. Valine Transport by B0At3 (MAR09909)
   chloride [extracellular] + Na+ [extracellular] + valine [extracellular] -> chloride [cytosol] + Na+ [cytosol] + valine [cytosol]
   Genes: CLTRN and SLC6A18 Closed in the default model.

1159. MAR08917
   lysine [extracellular] + Na+ [extracellular] -> lysine [cytosol] + Na+ [cytosol]
   Genes: SLC22A5 or SLC6A14
   MetaNetX MNXR101268

1160. MAR09596
   chloride [extracellular] + lysine [extracellular] + 2 Na+ [extracellular] -> chloride [cytosol] + lysine [cytosol] + 2 Na+ [cytosol]
   Genes: SLC6A9 or SLC6A14 Closed in the default model.

1161. MAR05115
   phenylalanine [cytosol] + H+ [inner mitochondria] -> H+ [mitochondria] + phenylalanine [mitochondria]
   MetaNetX MNXR102635

1162. MAR05116
   phenylalanine [mitochondria] + H+ [inner mitochondria] -> H+ [mitochondria] + phenylalanine [cytosol]
   MetaNetX MNXR105473 Closed in the default model.

1163. Transport of L-Kynurenine (MAR09402)
   phenylalanine [cytosol] + kynurenine [extracellular] -> kynurenine [cytosol] + phenylalanine [extracellular]
   Genes: SLC7A8 Closed in the default model.

1164. MAR06325
   histidine [cytosol] + H+ [inner mitochondria] -> H+ [mitochondria] + histidine [mitochondria]
   Genes: SLC25A2
   MetaNetX MNXR100645 Closed in the default model.

1165. MAR06326
   histidine [mitochondria] + H+ [inner mitochondria] -> H+ [mitochondria] + histidine [cytosol]
   Genes: SLC25A2
   Evidence: PMID 14598172, 8132483
   MetaNetX MNXR100647 Closed in the default model.

1166. MAR06384
   H+ [cytosol] + histidine [extracellular] + Na+ [extracellular] -> H+ [extracellular] + histidine [cytosol] + Na+ [cytosol]
   Genes: SLC38A5 or SLC38A2 or SLC6A14
   Evidence: PMID 12845534
   MetaNetX MNXR100646

1167. MAR09593
   chloride [extracellular] + histidine [extracellular] + 2 Na+ [extracellular] -> chloride [cytosol] + histidine [cytosol] + 2 Na+ [cytosol]
   Genes: SLC6A9 or SLC6A14 Closed in the default model.

1168. MAR09616
   chloride [extracellular] + glycine [extracellular] + Na+ [extracellular] -> chloride [cytosol] + glycine [cytosol] + Na+ [cytosol]
   Genes: SLC6A5 or SLC6A9 Closed in the default model.

1169. MAR05101
   glutamine [cytosol] + H+ [inner mitochondria] -> glutamine [mitochondria] + H+ [mitochondria]
   Evidence: PMID 11004451, 2015813
   MetaNetX MNXR100259 Closed in the default model.

1170. MAR05102
   glutamine [mitochondria] + H+ [inner mitochondria] -> glutamine [cytosol] + H+ [mitochondria]
   MetaNetX MNXR100259 Closed in the default model.

1171. L-Glutamine Transport via Electroneutral Transporter (MAR01381)
   glutamine [cytosol] -> glutamine [mitochondria]
   MetaNetX MNXR100259

1172. MAR06380
   glutamine [extracellular] + H+ [cytosol] + Na+ [extracellular] -> glutamine [cytosol] + H+ [extracellular] + Na+ [cytosol]
   Genes: SLC38A5 or SLC38A1 or SLC38A2 or SLC38A4 or SLC6A14
   Evidence: PMID 12845534
   MetaNetX MNXR100261 Closed in the default model.

1173. Transport of L-Glutamine by Atb0 Transporter (MAR06896)
   chloride [extracellular] + glutamine [extracellular] + 2 Na+ [extracellular] -> chloride [cytosol] + glutamine [cytosol] + 2 Na+ [cytosol]
   Genes: SLC6A14
   Evidence: PMID 18195088
   MetaNetX MNXR100248 Closed in the default model.

1174. Glutamine Transport by B0At3 (MAR09887)
   chloride [extracellular] + glutamine [extracellular] + Na+ [extracellular] -> chloride [cytosol] + glutamine [cytosol] + Na+ [cytosol]
   Genes: CLTRN and SLC6A18 Closed in the default model.

1175. Diffusion of Putriscine into the Endothelial Cells (MAR08989)
   putrescine [extracellular] <-> putrescine [cytosol]
   Evidence: PMID 9505881, 11564949
   MetaNetX MNXR103339

1176. MAR04959
   putrescine [cytosol] <-> putrescine [mitochondria]
   Evidence: PMID 1526979
   MetaNetX MNXR103339

1177. Transport of Hydroxy-Proline (MAR07753)
   alanine [extracellular] + Na+ [extracellular] + trans-4-hydroxy-L-proline [cytosol] -> alanine [cytosol] + Na+ [cytosol] + trans-4-hydroxy-L-proline [extracellular]
   Genes: SLC1A4
   Evidence: PMID 14502423, 17475673
   MetaNetX MNXR95021

1178. Transport of L-Oh-Proline by the Apical Imino Amino Acid Transporters in Kidney And Intestine (MAR06860)
   chloride [extracellular] + 2 Na+ [extracellular] + trans-4-hydroxy-L-proline [extracellular] -> chloride [cytosol] + 2 Na+ [cytosol] + trans-4-hydroxy-L-proline [cytosol]
   Genes: CLTRN and SLC6A20
   Evidence: PMID 19657969, 15632147, 18195088, 18400692, 19184091
   MetaNetX MNXR95046

1179. Transport of Trans-4-Hydroxy-L-Proline (MAR09002)
   trans-4-hydroxy-L-proline [extracellular] -> trans-4-hydroxy-L-proline [mitochondria]
   MetaNetX MNXR95022 Closed in the default model.

1180. Alanine Transport by B0At3 (MAR09869)
   alanine [extracellular] + chloride [extracellular] + Na+ [extracellular] -> alanine [cytosol] + chloride [cytosol] + Na+ [cytosol]
   Genes: CLTRN and SLC6A18 Closed in the default model.

1181. MAR09601
   beta-alanine [extracellular] + chloride [extracellular] + 2 Na+ [extracellular] -> beta-alanine [cytosol] + chloride [cytosol] + 2 Na+ [cytosol]
   Genes: SLC6A6 or SLC6A9 or SLC6A14 Closed in the default model.

1182. MAR07736
   ATP [cytosol] + 3 beta-alanine [cytosol] + H2O [cytosol] -> ADP [cytosol] + 3 beta-alanine [extracellular] + H+ [cytosol] + Pi [cytosol]
   Genes: SLC32A1
   MetaNetX MNXR96211

1183. MAR04952
   beta-alanine [extracellular] -> beta-alanine [cytosol]
   Evidence: PMID 10721894, 11787643, 12269802, 12504794, 16955229, 17401668, 18599538, 3132542, 487087, 551321, 6418146, 7731061, 8010975, 8382624, 8654117, 8899554, 911815, 917262
   MetaNetX MNXR95682 Closed in the default model.

1184. MAR04953
   beta-alanine [cytosol] -> beta-alanine [mitochondria]
   Evidence: PMID 10721894, 11787643, 12269802, 12504794, 16955229, 17401668, 18599538, 3132542, 487087, 551321, 6418146, 7731061, 8010975, 8382624, 8654117, 8899554, 911815, 917262
   MetaNetX MNXR95682 Closed in the default model.

1185. B-Alanine Secretion via Secretory Vesicle (ATP Driven) (MAR00087), EC 2.3.1.65
   ATP [cytosol] + beta-alanine [cytosol] + H2O [cytosol] -> ADP [cytosol] + beta-alanine [extracellular] + H+ [cytosol] + Pi [cytosol]
   Genes: SLC32A1
   Evidence: PMID 12750892, 15383652
   MetaNetX MNXR96211 Closed in the default model.

1186. MAR09602
   beta-alanine [extracellular] + 2 chloride [extracellular] + 3 Na+ [extracellular] -> beta-alanine [cytosol] + 2 chloride [cytosol] + 3 Na+ [cytosol]
   Genes: SLC6A12 Closed in the default model.

1187. Transport of Beta Alanine by Pat1 in Renal And Intestinal Cells (MAR06866)
   beta-alanine [extracellular] + H+ [extracellular] -> beta-alanine [cytosol] + H+ [cytosol]
   Genes: SLC36A1
   Evidence: PMID 17123464, 18400692, 11390972, 15345686, 18195088
   Rhea 29461, 29459; MetaNetX MNXR96212 Closed in the default model.

1188. MAR09603
   betaine [extracellular] + 2 chloride [extracellular] + 3 Na+ [extracellular] -> betaine [cytosol] + 2 chloride [cytosol] + 3 Na+ [cytosol]
   Genes: SLC6A12 Closed in the default model.

1189. MAR09604
   4-aminobutyrate [extracellular] + 2 chloride [extracellular] + 3 Na+ [extracellular] -> 4-aminobutyrate [cytosol] + 2 chloride [cytosol] + 3 Na+ [cytosol]
   Genes: SLC6A12 Closed in the default model.

1190. MAR07738
   3 4-aminobutyrate [cytosol] + ATP [cytosol] + H2O [cytosol] -> 3 4-aminobutyrate [extracellular] + ADP [cytosol] + H+ [cytosol] + Pi [cytosol]
   Genes: SLC32A1
   MetaNetX MNXR99916

1191. MAR04691
   4-aminobutyrate [extracellular] + 2 Na+ [extracellular] -> 4-aminobutyrate [cytosol] + 2 Na+ [cytosol]
   Genes: SLC6A13 or SLC6A12 or SLC6A11 or SLC6A1 Closed in the default model.

1192. MAR04692
   4-aminobutyrate [cytosol] <-> 4-aminobutyrate [mitochondria]
   MetaNetX MNXR94993

1193. GABA Secretion via Secretory Vesicle (ATP Driven) (MAR01314)
   4-aminobutyrate [cytosol] + ATP [cytosol] + H2O [cytosol] -> 4-aminobutyrate [extracellular] + ADP [cytosol] + H+ [cytosol] + Pi [cytosol]
   Genes: SLC32A1
   Evidence: PMID 12750892, 15383652
   MetaNetX MNXR99916 Closed in the default model.

1194. MAR08354
   4-aminobutyrate [extracellular] + H+ [extracellular] -> 4-aminobutyrate [cytosol] + H+ [cytosol]
   Genes: SLC36A1
   MetaNetX MNXR94994 Closed in the default model.

1195. MAR09613
   4-aminobutyrate [extracellular] + chloride [extracellular] + 2 Na+ [extracellular] -> 4-aminobutyrate [cytosol] + chloride [cytosol] + 2 Na+ [cytosol]
   Genes: SLC6A13 or SLC6A11 or SLC6A1 Closed in the default model.

1196. GABA Transport by Bgt (MAR09886)
   4-aminobutyrate [extracellular] + chloride [extracellular] + Na+ [extracellular] -> 4-aminobutyrate [cytosol] + chloride [cytosol] + Na+ [cytosol]
   Genes: SLC6A12 Closed in the default model.

1197. MAR09620
   chloride [extracellular] + choline [extracellular] + Na+ [extracellular] -> chloride [cytosol] + choline [cytosol] + Na+ [cytosol]
   Genes: SLC5A7 Closed in the default model.

1198. MAR04954
   choline [cytosol] <-> choline [extracellular]
   Genes: SLC44A1 or SLC22A2 or SLC44A2 or SLC44A5 or SLC44A3 or SLC22A1 or SLC22A5 or SLC44A4
   Evidence: PMID 16636297, 18632827, 8707261
   Rhea 32754, 32751; MetaNetX MNXR96693

1199. MAR07734
   choline [extracellular] + Na+ [extracellular] -> choline [cytosol] + Na+ [cytosol]
   Genes: SLC5A7
   MetaNetX MNXR96707 Closed in the default model.

1200. MAR08657
   choline [cytosol] -> choline [mitochondria]
   Rhea 32754, 32751; MetaNetX MNXR96694 Closed in the default model.

1201. MAR08361
   choline [cytosol] -> choline [nucleus]
   Rhea 32754, 32751; MetaNetX MNXR96693 Closed in the default model.

1202. MAR08524
   choline [cytosol] -> choline [Golgi apparatus]
   Rhea 32754, 32751; MetaNetX MNXR96693 Closed in the default model.

1203. MAR08526
   choline [cytosol] -> choline [endoplasmic reticulum]
   Rhea 32754, 32751; MetaNetX MNXR96693 Closed in the default model.

1204. Chloride Transport via Hydroxide Antiport (2:1) (MAR00126), EC 2.7.3.2
   2 chloride [extracellular] + H2O [cytosol] -> 2 chloride [cytosol] + H2O [extracellular]
   Genes: SLC26A6
   Evidence: PMID 12759755
   MetaNetX MNXR96768

1205. Neurotransmitter:Sodium Symporter (Nss) Tcdb:2.A.22.3.3 (MAR02388), EC 2.3.1.86
   chloride [extracellular] + Na+ [extracellular] + taurine [extracellular] -> chloride [cytosol] + Na+ [cytosol] + taurine [cytosol]
   Genes: SLC6A6
   Evidence: PMID 12719981

1206. MAR04986
   taurine [cytosol] <-> taurine [peroxisome]
   Genes: SLC6A6
   MetaNetX MNXR104733

1207. MAR05452
   Na+ [cytosol] + taurine [cytosol] <-> Na+ [peroxisome] + taurine [peroxisome]
   Genes: SLC6A6
   MetaNetX MNXR104735

1208. Secretion of Taurine (MAR08995)
   taurine [cytosol] -> taurine [extracellular]
   Evidence: PMID 14992263
   MetaNetX MNXR104733

1209. MAR05451
   2 Na+ [extracellular] + taurine [extracellular] -> 2 Na+ [cytosol] + taurine [cytosol]
   Genes: SLC6A6

1210. Transport of Taurine by Pat1 (MAR07589)
   H+ [extracellular] + taurine [extracellular] -> H+ [cytosol] + taurine [cytosol]
   Genes: SLC36A1
   Evidence: PMID 19074966, 18195088, 18400692, 15345686, 17123464, 11416204
   MetaNetX MNXR104731 Closed in the default model.

1211. Transport of Guanidinoacetic Acid (MAR09170)
   chloride [extracellular] + 2 Na+ [extracellular] + guanidinoacetate [extracellular] -> chloride [cytosol] + guanidinoacetate [cytosol] + 2 Na+ [cytosol] Closed in the default model.

1212. Transport of Guanidinoacetic Acid (MAR09186)
   guanidinoacetate [extracellular] <-> guanidinoacetate [cytosol]

1213. Transport of 3-Ureidopropionate (MAR09459)
   chloride [extracellular] + 2 Na+ [extracellular] + 3-ureidopropionate [extracellular] -> 3-ureidopropionate [cytosol] + chloride [cytosol] + 2 Na+ [cytosol] Closed in the default model.

1214. Carnitine Transport by Atb0 (MAR09875)
   chloride [extracellular] + L-carnitine [extracellular] + 2 Na+ [extracellular] -> chloride [cytosol] + L-carnitine [cytosol] + 2 Na+ [cytosol]
   Genes: SLC6A14 Closed in the default model.

1215. MAR08676
   L-carnitine [cytosol] <-> L-carnitine [extracellular]
   Genes: SLC22A4 or SLC22A5
   MetaNetX MNXR96910

1216. MAR08677
   L-carnitine [extracellular] + Na+ [extracellular] -> L-carnitine [cytosol] + Na+ [cytosol]
   Genes: SLC22A16 or SLC22A15 or SLC22A5
   MetaNetX MNXR96433 Closed in the default model.

1217. MAR00158
   butyryl-CoA [mitochondria] + L-carnitine [cytosol] -> butyryl-CoA [cytosol] + L-carnitine [mitochondria]
   Genes: ELOVL5 or AGPAT4 or PNPLA3 or TAFAZZIN or LPCAT3 or LPGAT1 or MBOAT7 or ESCO1 or MBOAT2 or EGFR or OXSM or AGPAT3 or SLC33A1 or ELOVL6 or ESCO2 or LPCAT4 or HYAL3 or ELOVL2
   Evidence: PMID 14598172, 6361812, 8132483
   MetaNetX MNXR105470 Closed in the default model.

1218. MAR00157
   butyryl-CoA [cytosol] -> butyryl-CoA [mitochondria] Closed in the default model.

1219. Transport of Hexadecenoate (N-C16:1) via Carnitine Antiport, Mitochondrial (MAR11304), EC 2.7.1.91
   L-carnitine [mitochondria] + palmitolate [cytosol] -> L-carnitine [cytosol] + palmitolate [mitochondria]
   Evidence: PMID 22041191 Closed in the default model.

1220. MAR02590
   L-carnitine [cytosol] -> L-carnitine [mitochondria]
   Genes: SLC25A20 or SLC22A5
   Evidence: PMID 10460205, 1296165, 16288981, 17466261, 2199597, 6219439, 6361812, 8353366
   MetaNetX MNXR95412

1221. MAR03026
   L-carnitine [cytosol] <-> L-carnitine [peroxisome]
   Genes: SLC22A5
   Evidence: PMID 10460205, 1296165, 16288981, 17466261, 2199597, 6219439, 6361812, 8353366

1222. Facilitated Diffusion (MAR02278)
   L-carnitine [cytosol] + L-palmitoylcarnitine [peroxisome] <-> L-carnitine [peroxisome] + L-palmitoylcarnitine [cytosol]
   Evidence: PMID 14598172, 1735445, 18406340, 1988962, 2351134, 2355017, 6361812, 7892212, 8132483
   MetaNetX MNXR105417

1223. Esterification of Butyrylcoa to Butyrylcarnitine for Transport (MAR04678)
   butyryl-CoA + L-carnitine <-> CoA + O-butanoylcarnitine  (peroxisome)
   Genes: CROT
   Evidence: PMID 11356164, 15492013

1224. Transport of Bytyrylcarnitine from Peroxisomes (MAR04674)
   O-butanoylcarnitine [peroxisome] <-> O-butanoylcarnitine [cytosol]
   Genes: SLC25A20
   Evidence: PMID 11257506

1225. Transport of Bytyrylcarnitine into Mitochondrial Matrix (MAR04677)
   O-butanoylcarnitine [cytosol] <-> O-butanoylcarnitine [mitochondria]
   Genes: SLC25A20
   Evidence: PMID 11257506
   MetaNetX MNXR96415

1226. Transport of Butyryl Carnitine (MAR11257)
   O-butanoylcarnitine [extracellular] <-> O-butanoylcarnitine [cytosol]

1227. Esterification of Of Hexanoylcoa for Transport into Cytosol (MAR04722)
   hexanoyl-CoA + L-carnitine <-> CoA + Hexanoyl Carnitine  (peroxisome)
   Genes: CROT
   Evidence: PMID 15492013

1228. Transport of Hexanoylcarnitine into Cytosol (MAR04726)
   Hexanoyl Carnitine [peroxisome] <-> Hexanoyl Carnitine [cytosol]
   Genes: SLC25A20
   Evidence: PMID 11257506

1229. Transport of Hexanoyl Carnitine (MAR11261)
   Hexanoyl Carnitine [extracellular] <-> Hexanoyl Carnitine [cytosol]

1230. Transport of L-Palmitoylcarnitine (MAR09917)
   L-palmitoylcarnitine [cytosol] + Na+ [cytosol] -> Na+ [extracellular] + L-palmitoylcarnitine [extracellular]
   Genes: SLC22A5

1231. Transport of L-Palmitoylcarnitine (MAR11276)
   L-palmitoylcarnitine [extracellular] <-> L-palmitoylcarnitine [cytosol]

1232. MAR02777
   L-carnitine [cytosol] <-> L-carnitine [endoplasmic reticulum]
   Genes: SLC22A5
   Evidence: PMID 10460205, 1296165, 16288981, 17466261, 2199597, 6219439, 6361812, 8353366
   MetaNetX MNXR96906

1233. Utilized Transport (MAR02427)
   arachidonate [cytosol] + L-carnitine [endoplasmic reticulum] <-> arachidonate [endoplasmic reticulum] + L-carnitine [cytosol]
   Evidence: PMID 17466261
   MetaNetX MNXR106317

1234. L-Carnitine Outward Transport (H+ Antiport) (MAR00137)
   H+ [extracellular] + L-carnitine [cytosol] -> H+ [cytosol] + L-carnitine [extracellular]
   Genes: SLC22A4
   Evidence: PMID 12883891
   MetaNetX MNXR96910 Closed in the default model.

1235. Transport of Hexadecenoate (N-C16:1) via Carnitine Antiport (MAR11303), EC 2.7.8.27
   L-carnitine [extracellular] + palmitolate [cytosol] <-> L-carnitine [cytosol] + palmitolate [extracellular]
   Evidence: PMID 22041191

1236. Facilitated Diffusion (MAR02279)
   L-carnitine [cytosol] + linoleic-carnitine [peroxisome] -> L-carnitine [peroxisome] + linoleic-carnitine [cytosol]
   Evidence: PMID 14598172, 1735445, 18406340, 1988962, 2351134, 2355017, 6361812, 7892212, 8132483
   MetaNetX MNXR105419

1237. Transport of Linoleyl Carnitine, Sodium Symport (MAR09959), EC 3.1.1.4
   linoleic-carnitine [cytosol] + Na+ [cytosol] -> Na+ [extracellular] + linoleic-carnitine [extracellular] Closed in the default model.

1238. Transport of Linoleyl Carnitine (MAR11273)
   linoleic-carnitine [extracellular] <-> linoleic-carnitine [cytosol]

1239. Transport of Linoleyl Carnitine, Diffusion (MAR10383)
   linoleic-carnitine [cytosol] -> linoleic-carnitine [extracellular] Closed in the default model.

1240. Facilitated Diffusion (MAR02280)
   L-carnitine [cytosol] + arachidonyl-carnitine [peroxisome] -> arachidonyl-carnitine [cytosol] + L-carnitine [peroxisome]
   Evidence: PMID 14598172, 1735445, 18406340, 1988962, 2351134, 2355017, 6361812, 7892212, 8132483
   MetaNetX MNXR105421

1241. Utilized Transport (MAR02429)
   L-carnitine [endoplasmic reticulum] + palmitate [cytosol] <-> L-carnitine [cytosol] + palmitate [endoplasmic reticulum]
   Evidence: PMID 17466261
   MetaNetX MNXR106318

1242. Utilized Transport (MAR02431)
   L-carnitine [endoplasmic reticulum] + oleate [cytosol] <-> L-carnitine [cytosol] + oleate [endoplasmic reticulum]
   Evidence: PMID 17466261
   MetaNetX MNXR106319

1243. Utilized Transport (MAR02432)
   L-carnitine [endoplasmic reticulum] + stearidonic acid [cytosol] <-> L-carnitine [cytosol] + stearidonic acid [endoplasmic reticulum]
   Evidence: PMID 17466261
   MetaNetX MNXR106320

1244. Utilized Transport (MAR02473)
   gamma-linolenate [endoplasmic reticulum] + L-carnitine [cytosol] -> gamma-linolenate [cytosol] + L-carnitine [endoplasmic reticulum]
   Evidence: PMID 17466261
   MetaNetX MNXR106322 Closed in the default model.

1245. MAR00403
   ATP [cytosol] + gamma-linolenate [cytosol] + H2O [cytosol] -> ADP [cytosol] + gamma-linolenate [extracellular] + H+ [cytosol] + Pi [cytosol]
   Genes: ABCA1
   Evidence: PMID 16858612
   MetaNetX MNXR105492 Closed in the default model.

1246. MAR00016
   0.0001 (10Z)-heptadecenoic acid + 0.0023 (11Z,14Z)-eicosadienoic acid + 0.0003 (11Z,14Z,17Z)-eicosatrienoic acid + 0.0002 (13Z)-eicosenoic acid + 0.003 (13Z)-octadecenoic acid + 0.0001 (13Z,16Z)-docosadienoic acid + 0.0001 (4Z,7Z,10Z,13Z,16Z)-DPA + 0.0001 (6Z,9Z)-octadecadienoic acid + 0.0001 (6Z,9Z,12Z,15Z,18Z)-TPA + 0.0001 (6Z,9Z,12Z,15Z,18Z,21Z)-THA + 0.0001 (7Z)-octadecenoic acid + 0.0004 (7Z)-tetradecenoic acid + 0.0023 (9E)-tetradecenoic acid + 0.0001 (9Z,12Z,15Z,18Z)-TTA + 0.0001 (9Z,12Z,15Z,18Z,21Z)-TPA + 0.0001 10,13,16,19-docosatetraenoic acid + 0.0001 10,13,16-docosatriynoic acid + 0.0001 12,15,18,21-tetracosatetraenoic acid + 0.0001 13,16,19-docosatrienoic acid + 0.0045 7-palmitoleic acid + 0.0002 8,11-eicosadienoic acid + 0.001 9-eicosenoic acid + 0.0037 9-heptadecylenic acid + 0.0008 adrenic acid + 0.0051 arachidonate + 0.0002 behenic acid + 0.0001 cerotic acid + 0.0001 cis-cetoleic acid + 0.0002 cis-erucic acid + 0.0046 cis-gondoic acid + 0.0204 cis-vaccenic acid + 0.0012 DHA + 0.0021 dihomo-gamma-linolenate + 0.0009 DPA + 0.0009 eicosanoate + 0.0001 elaidate + 0.0009 EPA + 0.0005 gamma-linolenate + 0.0001 henicosanoic acid + 0.0061 lauric acid + 0.0001 lignocerate + 0.1573 linoleate + 0.0073 linolenate + 0.0001 margaric acid + 0.0001 mead acid + 0.035 myristic acid + 0.0001 nervonic acid + 0.0001 nonadecylic acid + 0.383 oleate + 0.0004 omega-3-arachidonic acid + 0.2478 palmitate + 0.0395 palmitolate + 0.0039 pentadecylic acid + 0.0001 physeteric acid + 0.0613 stearate + 0.0001 stearidonic acid + 0.0001 tricosanoic acid + 0.0001 tridecylic acid + 0.0001 ximenic acid -> NEFA blood pool out  (extracellular) Closed in the default model.